Reactions with no subsystem in an organism or community that the file does not name
Subsystem of CparvumIowaII (acalvarezy/Crypto_transcriptomics), a genome-scale metabolic model of an organism or community that the file does not name. It holds 3 reactions.

1. Cysteine lyase (nadph)
   L-Cysteine + H+ + NADPH -> L-Alanine + Hydrogen sulfide + NADP+  (cytoplasm)

2. generic_biomass
   0.1364 L-Alanine [cytoplasm] + 0.1349 L-Arginine [cytoplasm] + 0.6245 L-Asparagine [cytoplasm] + 0.2994 L-Aspartate [cytoplasm] + 60.01 ATP [cytoplasm] + 0.0674 L-Cysteine [cytoplasm] + 0.1353 L-Glutamine [cytoplasm] + 0.3505 L-Glutamate [cytoplasm] + 0.1827 Glycine [cytoplasm] + 0.1063 L-Histidine [cytoplasm] + 0.3566 L-Isoleucine [cytoplasm] + 0.3405 L-Leucine [cytoplasm] + 0.5124 L-Lysine [cytoplasm] + 0.1019 L-Methionine [cytoplasm] + 0.1823 L-Phenylalanine [cytoplasm] + 0.1085 L-Proline [cytoplasm] + 0.3055 L-Serine [cytoplasm] + 0.2045 L-Threonine [cytoplasm] + 0.02095 L-Tryptophan [cytoplasm] + 0.1379 L-Tyrosine [cytoplasm] + 0.203 L-Valine [cytoplasm] -> 59.81 ADP [cytoplasm] + biomass [cytosol] + 59.81 H+ [cytoplasm] + 59.806 Phosphate [cytoplasm]

3. 2dr_p
   2-Deoxy-D-ribose 1-phosphate -> 2-Deoxy-D-ribose 5-phosphate  (cytoplasm)